One subsystem of Mus musculus (SchroederLabWSU/ecMMU1868-TPS), a genome-scale metabolic model of Mus musculus: 6163 reactions and 291 genes (part 12 of 33).

1776. Resistance-Nodulation-Cell Division (RND) TCDB:2.A.60.1.14
   Glycoursodeoxycholate [extracellular] + Reduced Glutathione [cytoplasm] + Bicarbonate [cytoplasm] => Glycoursodeoxycholate [cytoplasm] + Reduced Glutathione [extracellular] + Bicarbonate [extracellular]
   Genes: Slco1a5
   MetaNetX MNXR106045

1777. Resistance-Nodulation-Cell Division (RND) TCDB:2.A.60.1.5 (reversible)
   Bis(Beta-Glucosyluronate)Bilirubin [cytoplasm] + Reduced Glutathione [extracellular] + Bicarbonate [extracellular] => Bis(Beta-Glucosyluronate)Bilirubin [extracellular] + Reduced Glutathione [cytoplasm] + Bicarbonate [cytoplasm]
   Genes: Slco2b1
   MetaNetX MNXR106096

1778. Resistance-Nodulation-Cell Division (RND) TCDB:2.A.60.1.5
   1-(S-Glutathionyl)-2,4-Dinitrobenzene [cytoplasm] + Bis(Beta-Glucosyluronate)Bilirubin [extracellular] + Bicarbonate [cytoplasm] => 1-(S-Glutathionyl)-2,4-Dinitrobenzene [extracellular] + Bis(Beta-Glucosyluronate)Bilirubin [cytoplasm] + Bicarbonate [extracellular]
   Genes: Slco2b1
   MetaNetX MNXR106128

1779. Bilirubin beta-diglucuronide transport MDR
   ATP [cytoplasm] + Bis(Beta-Glucosyluronate)Bilirubin [cytoplasm] + H2O [cytoplasm] => ADP [cytoplasm] + Bis(Beta-Glucosyluronate)Bilirubin [extracellular] + H+ [cytoplasm] + Orthophosphate [cytoplasm]
   Genes: Abcc2
   MetaNetX MNXR96252

1780. Resistance-Nodulation-Cell Division (RND) TCDB:2.A.60.1.5
   S-Glutathionyl-Ethacrynic-Acid [cytoplasm] + Bis(Beta-Glucosyluronate)Bilirubin [extracellular] + Bicarbonate [cytoplasm] => S-Glutathionyl-Ethacrynic-Acid [extracellular] + Bis(Beta-Glucosyluronate)Bilirubin [cytoplasm] + Bicarbonate [extracellular]
   Genes: Slco2b1
   MetaNetX MNXR106129

1781. Bilirubin beta-diglucuronide transport MDR
   ATP [cytoplasm] + Bis(Beta-Glucosyluronate)Bilirubin [cytoplasm] + H2O [cytoplasm] => ADP [cytoplasm] + Bis(Beta-Glucosyluronate)Bilirubin [extracellular] + H+ [cytoplasm] + Orthophosphate [cytoplasm]
   Genes: Abcc3
   MetaNetX MNXR96252

1782. Organic anion transporter 5 Utilized transport
   Bis(Beta-Glucosyluronate)Bilirubin [extracellular] => Bis(Beta-Glucosyluronate)Bilirubin [cytoplasm]
   Genes: Slc22a27
   MetaNetX MNXR96253

1783. Organic anion transporter 5 Utilized transport (reversible)
   Bis(Beta-Glucosyluronate)Bilirubin [cytoplasm] => Bis(Beta-Glucosyluronate)Bilirubin [extracellular]
   Genes: Slc22a27
   MetaNetX MNXR96253

1784. Organic anion transporter 5 Utilized transport
   Bis(Beta-Glucosyluronate)Bilirubin [extracellular] => Bis(Beta-Glucosyluronate)Bilirubin [cytoplasm]
   Genes: Slc22a19
   MetaNetX MNXR96253

1785. Organic anion transporter 5 Utilized transport (reversible)
   Bis(Beta-Glucosyluronate)Bilirubin [cytoplasm] => Bis(Beta-Glucosyluronate)Bilirubin [extracellular]
   Genes: Slc22a19
   MetaNetX MNXR96253

1786. Organic anion transporter 5 Utilized transport
   Bis(Beta-Glucosyluronate)Bilirubin [extracellular] => Bis(Beta-Glucosyluronate)Bilirubin [cytoplasm]
   Genes: Slc22a26
   MetaNetX MNXR96253

1787. Organic anion transporter 5 Utilized transport (reversible)
   Bis(Beta-Glucosyluronate)Bilirubin [cytoplasm] => Bis(Beta-Glucosyluronate)Bilirubin [extracellular]
   Genes: Slc22a26
   MetaNetX MNXR96253

1788. Organic anion transporter 5 Utilized transport
   Bis(Beta-Glucosyluronate)Bilirubin [extracellular] => Bis(Beta-Glucosyluronate)Bilirubin [cytoplasm]
   Genes: Slc22a29
   MetaNetX MNXR96253

1789. Organic anion transporter 5 Utilized transport (reversible)
   Bis(Beta-Glucosyluronate)Bilirubin [cytoplasm] => Bis(Beta-Glucosyluronate)Bilirubin [extracellular]
   Genes: Slc22a29
   MetaNetX MNXR96253

1790. Organic anion transporter 5 Utilized transport
   Bis(Beta-Glucosyluronate)Bilirubin [extracellular] => Bis(Beta-Glucosyluronate)Bilirubin [cytoplasm]
   Genes: Slc22a30
   MetaNetX MNXR96253

1791. Organic anion transporter 5 Utilized transport (reversible)
   Bis(Beta-Glucosyluronate)Bilirubin [cytoplasm] => Bis(Beta-Glucosyluronate)Bilirubin [extracellular]
   Genes: Slc22a30
   MetaNetX MNXR96253

1792. Organic anion transporter 5 Utilized transport
   Bis(Beta-Glucosyluronate)Bilirubin [extracellular] => Bis(Beta-Glucosyluronate)Bilirubin [cytoplasm]
   Genes: Slc22a28
   MetaNetX MNXR96253

1793. Organic anion transporter 5 Utilized transport (reversible)
   Bis(Beta-Glucosyluronate)Bilirubin [cytoplasm] => Bis(Beta-Glucosyluronate)Bilirubin [extracellular]
   Genes: Slc22a28
   MetaNetX MNXR96253

1794. Resistance-Nodulation-Cell Division (RND) TCDB:2.A.60.1.5 (reversible)
   9S,11,15S-Trihydroxy-Thromboxa-5Z,13E-Dien-1-Oic Acid [cytoplasm] + Reduced Glutathione [extracellular] + Bicarbonate [extracellular] => 9S,11,15S-Trihydroxy-Thromboxa-5Z,13E-Dien-1-Oic Acid [extracellular] + Reduced Glutathione [cytoplasm] + Bicarbonate [cytoplasm]
   Genes: Slco2b1
   MetaNetX MNXR106097

1795. Resistance-Nodulation-Cell Division (RND) TCDB:2.A.60.1.5
   9S,11,15S-Trihydroxy-Thromboxa-5Z,13E-Dien-1-Oic Acid [extracellular] + Reduced Glutathione [cytoplasm] + Bicarbonate [cytoplasm] => 9S,11,15S-Trihydroxy-Thromboxa-5Z,13E-Dien-1-Oic Acid [cytoplasm] + Reduced Glutathione [extracellular] + Bicarbonate [extracellular]
   Genes: Slco2b1
   MetaNetX MNXR106097

1796. Organic anion transporter 5 Utilized transport (reversible)
   9S,11,15S-Trihydroxy-Thromboxa-5Z,13E-Dien-1-Oic Acid [cytoplasm] => 9S,11,15S-Trihydroxy-Thromboxa-5Z,13E-Dien-1-Oic Acid [extracellular]
   Genes: Slc22a27
   Rhea 50992, 50993; MetaNetX MNXR106236

1797. Resistance-Nodulation-Cell Division (RND) TCDB:2.A.60.1.5
   9S,11,15S-Trihydroxy-Thromboxa-5Z,13E-Dien-1-Oic Acid [extracellular] + Glutathionyl-Leuc4 [cytoplasm] + Bicarbonate [cytoplasm] => 9S,11,15S-Trihydroxy-Thromboxa-5Z,13E-Dien-1-Oic Acid [cytoplasm] + Glutathionyl-Leuc4 [extracellular] + Bicarbonate [extracellular]
   Genes: Slco2b1
   MetaNetX MNXR106136

1798. Organic anion transporter 5 Utilized transport (reversible)
   9S,11,15S-Trihydroxy-Thromboxa-5Z,13E-Dien-1-Oic Acid [cytoplasm] => 9S,11,15S-Trihydroxy-Thromboxa-5Z,13E-Dien-1-Oic Acid [extracellular]
   Genes: Slc22a19
   Rhea 50992, 50993; MetaNetX MNXR106236

1799. Resistance-Nodulation-Cell Division (RND) TCDB:2.A.60.1.5
   9S,11,15S-Trihydroxy-Thromboxa-5Z,13E-Dien-1-Oic Acid [extracellular] + 1-(S-Glutathionyl)-2,4-Dinitrobenzene [cytoplasm] + Bicarbonate [cytoplasm] => 9S,11,15S-Trihydroxy-Thromboxa-5Z,13E-Dien-1-Oic Acid [cytoplasm] + 1-(S-Glutathionyl)-2,4-Dinitrobenzene [extracellular] + Bicarbonate [extracellular]
   Genes: Slco2b1
   MetaNetX MNXR106137

1800. Organic anion transporter 5 Utilized transport (reversible)
   9S,11,15S-Trihydroxy-Thromboxa-5Z,13E-Dien-1-Oic Acid [cytoplasm] => 9S,11,15S-Trihydroxy-Thromboxa-5Z,13E-Dien-1-Oic Acid [extracellular]
   Genes: Slc22a26
   Rhea 50992, 50993; MetaNetX MNXR106236

1801. Resistance-Nodulation-Cell Division (RND) TCDB:2.A.60.1.5
   9S,11,15S-Trihydroxy-Thromboxa-5Z,13E-Dien-1-Oic Acid [extracellular] + S-Glutathionyl-Ethacrynic-Acid [cytoplasm] + Bicarbonate [cytoplasm] => 9S,11,15S-Trihydroxy-Thromboxa-5Z,13E-Dien-1-Oic Acid [cytoplasm] + S-Glutathionyl-Ethacrynic-Acid [extracellular] + Bicarbonate [extracellular]
   Genes: Slco2b1
   MetaNetX MNXR106138

1802. Organic anion transporter 5 Utilized transport (reversible)
   9S,11,15S-Trihydroxy-Thromboxa-5Z,13E-Dien-1-Oic Acid [cytoplasm] => 9S,11,15S-Trihydroxy-Thromboxa-5Z,13E-Dien-1-Oic Acid [extracellular]
   Genes: Slc22a29
   Rhea 50992, 50993; MetaNetX MNXR106236

1803. Organic anion transporter 5 Utilized transport
   9S,11,15S-Trihydroxy-Thromboxa-5Z,13E-Dien-1-Oic Acid [extracellular] => 9S,11,15S-Trihydroxy-Thromboxa-5Z,13E-Dien-1-Oic Acid [cytoplasm]
   Genes: Slc22a27
   Rhea 50992, 50993; MetaNetX MNXR106236

1804. Organic anion transporter 5 Utilized transport (reversible)
   9S,11,15S-Trihydroxy-Thromboxa-5Z,13E-Dien-1-Oic Acid [cytoplasm] => 9S,11,15S-Trihydroxy-Thromboxa-5Z,13E-Dien-1-Oic Acid [extracellular]
   Genes: Slc22a30
   Rhea 50992, 50993; MetaNetX MNXR106236

1805. Organic anion transporter 5 Utilized transport
   9S,11,15S-Trihydroxy-Thromboxa-5Z,13E-Dien-1-Oic Acid [extracellular] => 9S,11,15S-Trihydroxy-Thromboxa-5Z,13E-Dien-1-Oic Acid [cytoplasm]
   Genes: Slc22a19
   Rhea 50992, 50993; MetaNetX MNXR106236

1806. Organic anion transporter 5 Utilized transport (reversible)
   9S,11,15S-Trihydroxy-Thromboxa-5Z,13E-Dien-1-Oic Acid [cytoplasm] => 9S,11,15S-Trihydroxy-Thromboxa-5Z,13E-Dien-1-Oic Acid [extracellular]
   Genes: Slc22a28
   Rhea 50992, 50993; MetaNetX MNXR106236

1807. Organic anion transporter 5 Utilized transport
   9S,11,15S-Trihydroxy-Thromboxa-5Z,13E-Dien-1-Oic Acid [extracellular] => 9S,11,15S-Trihydroxy-Thromboxa-5Z,13E-Dien-1-Oic Acid [cytoplasm]
   Genes: Slc22a26
   Rhea 50992, 50993; MetaNetX MNXR106236

1808. Organic anion transporter 5 Utilized transport
   9S,11,15S-Trihydroxy-Thromboxa-5Z,13E-Dien-1-Oic Acid [extracellular] => 9S,11,15S-Trihydroxy-Thromboxa-5Z,13E-Dien-1-Oic Acid [cytoplasm]
   Genes: Slc22a29
   Rhea 50992, 50993; MetaNetX MNXR106236

1809. Organic anion transporter 5 Utilized transport
   9S,11,15S-Trihydroxy-Thromboxa-5Z,13E-Dien-1-Oic Acid [extracellular] => 9S,11,15S-Trihydroxy-Thromboxa-5Z,13E-Dien-1-Oic Acid [cytoplasm]
   Genes: Slc22a30
   Rhea 50992, 50993; MetaNetX MNXR106236

1810. Organic anion transporter 5 Utilized transport
   9S,11,15S-Trihydroxy-Thromboxa-5Z,13E-Dien-1-Oic Acid [extracellular] => 9S,11,15S-Trihydroxy-Thromboxa-5Z,13E-Dien-1-Oic Acid [cytoplasm]
   Genes: Slc22a28
   Rhea 50992, 50993; MetaNetX MNXR106236

1811. Resistance-Nodulation-Cell Division (RND) TCDB:2.A.60.1.5 (reversible)
   Reduced Glutathione [extracellular] + Bicarbonate [extracellular] + Leukotriene E4 [cytoplasm] => Reduced Glutathione [cytoplasm] + Bicarbonate [cytoplasm] + Leukotriene E4 [extracellular]
   Genes: Slco2b1
   MetaNetX MNXR106098

1812. Resistance-Nodulation-Cell Division (RND) TCDB:2.A.60.1.14
   Reduced Glutathione [cytoplasm] + Bicarbonate [cytoplasm] + L-Thyroxine [extracellular] => Reduced Glutathione [extracellular] + Bicarbonate [extracellular] + L-Thyroxine [cytoplasm]
   Genes: Slco1a5
   MetaNetX MNXR106091

1813. Resistance-Nodulation-Cell Division (RND) TCDB:2.A.60.1.14 (reversible)
   Reduced Glutathione [extracellular] + Bicarbonate [extracellular] + Histamine [cytoplasm] => Reduced Glutathione [cytoplasm] + Bicarbonate [cytoplasm] + Histamine [extracellular]
   Genes: Slco1a5
   MetaNetX MNXR106205

1814. Resistance-Nodulation-Cell Division (RND) TCDB:2.A.60.1.14
   Reduced Glutathione [cytoplasm] + Bicarbonate [cytoplasm] + 3,3,5-Triiodo-L-Thyronine [extracellular] => Reduced Glutathione [extracellular] + Bicarbonate [extracellular] + 3,3,5-Triiodo-L-Thyronine [cytoplasm]
   Genes: Slco1a5
   MetaNetX MNXR106092

1815. Resistance-Nodulation-Cell Division (RND) TCDB:2.A.60.1.14 (reversible)
   Reduced Glutathione [extracellular] + Bicarbonate [extracellular] + Norepinephrine [cytoplasm] => Reduced Glutathione [cytoplasm] + Bicarbonate [cytoplasm] + Norepinephrine [extracellular]
   Genes: Slco1a5
   MetaNetX MNXR106206

1816. Resistance-Nodulation-Cell Division (RND) TCDB:2.A.60.1.14
   Reduced Glutathione [cytoplasm] + Bicarbonate [cytoplasm] + Prostaglandin E2 [extracellular] => Reduced Glutathione [extracellular] + Bicarbonate [extracellular] + Prostaglandin E2 [cytoplasm]
   Genes: Slco1a5
   MetaNetX MNXR106094

1817. Resistance-Nodulation-Cell Division (RND) TCDB:2.A.60.1.14 (reversible)
   Acetylcholine [cytoplasm] + Reduced Glutathione [extracellular] + Bicarbonate [extracellular] => Acetylcholine [extracellular] + Reduced Glutathione [cytoplasm] + Bicarbonate [cytoplasm]
   Genes: Slco1a5
   MetaNetX MNXR106208

1818. Resistance-Nodulation-Cell Division (RND) TCDB:2.A.60.1.14
   Acetylcholine [extracellular] + Reduced Glutathione [cytoplasm] + Bicarbonate [cytoplasm] => Acetylcholine [cytoplasm] + Reduced Glutathione [extracellular] + Bicarbonate [extracellular]
   Genes: Slco1a5
   MetaNetX MNXR106208

1819. Acetylcholine Secretion via Secretory Vesicle (ATP Driven)
   Acetylcholine [cytoplasm] + ATP [cytoplasm] + H2O [cytoplasm] => Acetylcholine [extracellular] + ADP [cytoplasm] + H+ [cytoplasm] + Orthophosphate [cytoplasm]
   Genes: Slc18a3

1820. Major Facilitator(MFS) TCDB:2.A.1.19.1
   Acetylcholine [extracellular] => Acetylcholine [cytoplasm]
   Genes: Slc22a1
   MetaNetX MNXR95267

1821. Major Facilitator(MFS) TCDB:2.A.1.19.1 (reversible)
   Acetylcholine [cytoplasm] => Acetylcholine [extracellular]
   Genes: Slc22a1
   MetaNetX MNXR95267

1822. Resistance-Nodulation-Cell Division (RND) TCDB:2.A.60.1.14 (reversible)
   Dopamine [cytoplasm] + Reduced Glutathione [extracellular] + Bicarbonate [extracellular] => Dopamine [extracellular] + Reduced Glutathione [cytoplasm] + Bicarbonate [cytoplasm]
   Genes: Slco1a5
   MetaNetX MNXR106209

1823. Dopa Transport by Ent4
   Dopamine [extracellular] + H+ [extracellular] => Dopamine [cytoplasm] + H+ [cytoplasm]
   Genes: Slc29a4

1824. Dopa Transport by Ent4 (reversible)
   Dopamine [cytoplasm] + H+ [cytoplasm] => Dopamine [extracellular] + H+ [extracellular]
   Genes: Slc29a4

1825. DOPAt4 LPAREN 2 RPAREN r
   Dopamine [extracellular] + 2 Sodium [extracellular] => Dopamine [cytoplasm] + 2 Sodium [cytoplasm]
   Genes: Slc6a2
   MetaNetX MNXR97757

1826. Secretion of Dopamine via Secretory Vesicle (ATP Driven)
   ATP [cytoplasm] + Dopamine [cytoplasm] + H2O [cytoplasm] => ADP [cytoplasm] + Dopamine [extracellular] + H+ [cytoplasm] + Orthophosphate [cytoplasm]
   Genes: Slc18a1

1827. DOPAt4 LPAREN 2 RPAREN r
   Dopamine [extracellular] + 2 Sodium [extracellular] => Dopamine [cytoplasm] + 2 Sodium [cytoplasm]
   Genes: Slc6a3
   MetaNetX MNXR97757

1828. Secretion of Dopamine via Secretory Vesicle (ATP Driven)
   ATP [cytoplasm] + Dopamine [cytoplasm] + H2O [cytoplasm] => ADP [cytoplasm] + Dopamine [extracellular] + H+ [cytoplasm] + Orthophosphate [cytoplasm]
   Genes: Slc18a2

1829. Dopamine uniport
   Dopamine [extracellular] => Dopamine [cytoplasm]
   Genes: Slc22a3
   MetaNetX MNXR97758

1830. DOPAt4 LPAREN 2 RPAREN r (reversible)
   Dopamine [cytoplasm] + 2 Sodium [cytoplasm] => Dopamine [extracellular] + 2 Sodium [extracellular]
   Genes: Slc6a2
   MetaNetX MNXR97757

1831. Dopamine uniport
   Dopamine [extracellular] => Dopamine [cytoplasm]
   Genes: Slc22a2
   MetaNetX MNXR97758

1832. DOPAt4 LPAREN 2 RPAREN r (reversible)
   Dopamine [cytoplasm] + 2 Sodium [cytoplasm] => Dopamine [extracellular] + 2 Sodium [extracellular]
   Genes: Slc6a3
   MetaNetX MNXR97757

1833. Dopamine uniport
   Dopamine [extracellular] => Dopamine [cytoplasm]
   Genes: Slc22a5
   MetaNetX MNXR97758

1834. Dopamine uniport (reversible)
   Dopamine [cytoplasm] => Dopamine [extracellular]
   Genes: Slc22a3
   MetaNetX MNXR97758

1835. HMR 9614
   Dopamine [extracellular] + Sodium [extracellular] => Dopamine [cytoplasm] + Sodium [cytoplasm]
   Genes: Slc6a3

1836. Dopamine uniport (reversible)
   Dopamine [cytoplasm] => Dopamine [extracellular]
   Genes: Slc22a2
   MetaNetX MNXR97758

1837. Resistance-Nodulation-Cell Division (RND) TCDB:2.A.60.1.14
   Dopamine [extracellular] + Reduced Glutathione [cytoplasm] + Bicarbonate [cytoplasm] => Dopamine [cytoplasm] + Reduced Glutathione [extracellular] + Bicarbonate [extracellular]
   Genes: Slco1a5
   MetaNetX MNXR106209

1838. Dopamine uniport (reversible)
   Dopamine [cytoplasm] => Dopamine [extracellular]
   Genes: Slc22a5
   MetaNetX MNXR97758

1839. Resistance-Nodulation-Cell Division (RND) TCDB:2.A.60.1.2 (reversible)
   Arachidonate [cytoplasm] + Reduced Glutathione [extracellular] + Bicarbonate [extracellular] => Arachidonate [extracellular] + Reduced Glutathione [cytoplasm] + Bicarbonate [cytoplasm]
   Genes: Slco2a1
   MetaNetX MNXR106210

1840. Arachidonate (N-C18:1) Transport by FATP
   Arachidonate [extracellular] + ATP [cytoplasm] + CoA [cytoplasm] => AMP [cytoplasm] + Arachidonoyl Coenzyme A [cytoplasm] + Diphosphate [cytoplasm]
   Genes: Slc27a1

1841. Arachidonate (N-C18:1) Transport by FATP
   Arachidonate [extracellular] + ATP [cytoplasm] + CoA [cytoplasm] => AMP [cytoplasm] + Arachidonoyl Coenzyme A [cytoplasm] + Diphosphate [cytoplasm]
   Genes: Slc27a4

1842. Fatty acid transport via diffusion
   Arachidonate [extracellular] => Arachidonate [cytoplasm]
   Genes: Slc27a5
   MetaNetX MNXR95918

1843. Fatty acid transport via diffusion (reversible)
   Arachidonate [cytoplasm] => Arachidonate [extracellular]
   Genes: Slc27a5
   MetaNetX MNXR95918

1844. Fatty acid electroneutral transport (reversible)
   Arachidonate [extracellular] + Sodium [extracellular] => Arachidonate [cytoplasm] + Sodium [cytoplasm]
   Genes: Slc27a5
   MetaNetX MNXR99454

1845. Fatty acid electroneutral transport
   Arachidonate [cytoplasm] + Sodium [cytoplasm] => Arachidonate [extracellular] + Sodium [extracellular]
   Genes: Slc27a5
   MetaNetX MNXR99454

1846. Resistance-Nodulation-Cell Division (RND) TCDB:2.A.60.1.5
   Glutathionyl-Leuc4 [cytoplasm] + Arachidonate [extracellular] + Bicarbonate [cytoplasm] => Glutathionyl-Leuc4 [extracellular] + Arachidonate [cytoplasm] + Bicarbonate [extracellular]
   Genes: Slco2b1
   MetaNetX MNXR106115

1847. ATP-binding Cassette (ABC) TCDB:3.A.1.211.1
   Arachidonate [cytoplasm] + ATP [cytoplasm] + H2O [cytoplasm] => ADP [cytoplasm] + Arachidonate [extracellular] + H+ [cytoplasm] + Orthophosphate [cytoplasm]
   Genes: Abca1
   MetaNetX MNXR105486

1848. Resistance-Nodulation-Cell Division (RND) TCDB:2.A.60.1.5
   1-(S-Glutathionyl)-2,4-Dinitrobenzene [cytoplasm] + Arachidonate [extracellular] + Bicarbonate [cytoplasm] => 1-(S-Glutathionyl)-2,4-Dinitrobenzene [extracellular] + Arachidonate [cytoplasm] + Bicarbonate [extracellular]
   Genes: Slco2b1
   MetaNetX MNXR106116

1849. Resistance-Nodulation-Cell Division (RND) TCDB:2.A.60.1.2 (reversible)
   Reduced Glutathione [extracellular] + Bicarbonate [extracellular] + Leukotriene D4 [cytoplasm] => Reduced Glutathione [cytoplasm] + Bicarbonate [cytoplasm] + Leukotriene D4 [extracellular]
   Genes: Slco2a1
   MetaNetX MNXR106211

1850. Resistance-Nodulation-Cell Division (RND) TCDB:2.A.60.1.5
   Reduced Glutathione [cytoplasm] + Bicarbonate [cytoplasm] + Leukotriene C4 [extracellular] => Reduced Glutathione [extracellular] + Bicarbonate [extracellular] + Leukotriene C4 [cytoplasm]
   Genes: Slco2b1
   MetaNetX MNXR106095

1851. Resistance-Nodulation-Cell Division (RND) TCDB:2.A.60.1.2 (reversible)
   Reduced Glutathione [extracellular] + Bicarbonate [extracellular] + W-Hydroxyl Arachidonic Acid [cytoplasm] => Reduced Glutathione [cytoplasm] + Bicarbonate [cytoplasm] + W-Hydroxyl Arachidonic Acid [extracellular]
   Genes: Slco2a1
   MetaNetX MNXR106212

1852. Resistance-Nodulation-Cell Division (RND) TCDB:2.A.60.1.5
   Reduced Glutathione [cytoplasm] + Bicarbonate [cytoplasm] + Leukotriene E4 [extracellular] => Reduced Glutathione [extracellular] + Bicarbonate [extracellular] + Leukotriene E4 [cytoplasm]
   Genes: Slco2b1
   MetaNetX MNXR106098

1853. Resistance-Nodulation-Cell Division (RND) TCDB:2.A.60.1.2 (reversible)
   Reduced Glutathione [extracellular] + Bicarbonate [extracellular] + Leukotriene A4 [cytoplasm] => Reduced Glutathione [cytoplasm] + Bicarbonate [cytoplasm] + Leukotriene A4 [extracellular]
   Genes: Slco2a1
   MetaNetX MNXR106213

1854. Resistance-Nodulation-Cell Division (RND) TCDB:2.A.60.1.14
   Reduced Glutathione [cytoplasm] + Bicarbonate [cytoplasm] + Histamine [extracellular] => Reduced Glutathione [extracellular] + Bicarbonate [extracellular] + Histamine [cytoplasm]
   Genes: Slco1a5
   MetaNetX MNXR106205

1855. Resistance-Nodulation-Cell Division (RND) TCDB:2.A.60.1.2 (reversible)
   Reduced Glutathione [extracellular] + Bicarbonate [extracellular] + Leukotriene B4 [cytoplasm] => Reduced Glutathione [cytoplasm] + Bicarbonate [cytoplasm] + Leukotriene B4 [extracellular]
   Genes: Slco2a1
   MetaNetX MNXR106214

1856. Resistance-Nodulation-Cell Division (RND) TCDB:2.A.60.1.14
   Reduced Glutathione [cytoplasm] + Bicarbonate [cytoplasm] + Norepinephrine [extracellular] => Reduced Glutathione [extracellular] + Bicarbonate [extracellular] + Norepinephrine [cytoplasm]
   Genes: Slco1a5
   MetaNetX MNXR106206

1857. Resistance-Nodulation-Cell Division (RND) TCDB:2.A.60.1.2 (reversible)
   Reduced Glutathione [extracellular] + Bicarbonate [extracellular] + Leukotriene F4 [cytoplasm] => Reduced Glutathione [cytoplasm] + Bicarbonate [cytoplasm] + Leukotriene F4 [extracellular]
   Genes: Slco2a1
   MetaNetX MNXR106215

1858. Resistance-Nodulation-Cell Division (RND) TCDB:2.A.60.1.14
   Reduced Glutathione [cytoplasm] + Bicarbonate [cytoplasm] + Serotonin [extracellular] => Reduced Glutathione [extracellular] + Bicarbonate [extracellular] + Serotonin [cytoplasm]
   Genes: Slco1a5
   MetaNetX MNXR106207

1859. Resistance-Nodulation-Cell Division (RND) TCDB:2.A.60.1.2 (reversible)
   Prostaglandin-A1 [cytoplasm] + Reduced Glutathione [extracellular] + Bicarbonate [extracellular] => Prostaglandin-A1 [extracellular] + Reduced Glutathione [cytoplasm] + Bicarbonate [cytoplasm]
   Genes: Slco2a1
   MetaNetX MNXR106216

1860. Resistance-Nodulation-Cell Division (RND) TCDB:2.A.60.1.5
   Glutathionyl-Leuc4 [cytoplasm] + Prostaglandin-A1 [extracellular] + Bicarbonate [cytoplasm] => Glutathionyl-Leuc4 [extracellular] + Prostaglandin-A1 [cytoplasm] + Bicarbonate [extracellular]
   Genes: Slco2b1
   MetaNetX MNXR106154

1861. Organic anion transporter 5 Utilized transport (reversible)
   Prostaglandin-A1 [cytoplasm] => Prostaglandin-A1 [extracellular]
   Genes: Slc22a27
   MetaNetX MNXR106238

1862. Resistance-Nodulation-Cell Division (RND) TCDB:2.A.60.1.5
   1-(S-Glutathionyl)-2,4-Dinitrobenzene [cytoplasm] + Prostaglandin-A1 [extracellular] + Bicarbonate [cytoplasm] => 1-(S-Glutathionyl)-2,4-Dinitrobenzene [extracellular] + Prostaglandin-A1 [cytoplasm] + Bicarbonate [extracellular]
   Genes: Slco2b1
   MetaNetX MNXR106155

1863. Organic anion transporter 5 Utilized transport (reversible)
   Prostaglandin-A1 [cytoplasm] => Prostaglandin-A1 [extracellular]
   Genes: Slc22a19
   MetaNetX MNXR106238

1864. Resistance-Nodulation-Cell Division (RND) TCDB:2.A.60.1.5
   S-Glutathionyl-Ethacrynic-Acid [cytoplasm] + Prostaglandin-A1 [extracellular] + Bicarbonate [cytoplasm] => S-Glutathionyl-Ethacrynic-Acid [extracellular] + Prostaglandin-A1 [cytoplasm] + Bicarbonate [extracellular]
   Genes: Slco2b1
   MetaNetX MNXR106156

1865. Organic anion transporter 5 Utilized transport (reversible)
   Prostaglandin-A1 [cytoplasm] => Prostaglandin-A1 [extracellular]
   Genes: Slc22a26
   MetaNetX MNXR106238

1866. Resistance-Nodulation-Cell Division (RND) TCDB:2.A.60.1.2
   Prostaglandin-A1 [extracellular] + Reduced Glutathione [cytoplasm] + Bicarbonate [cytoplasm] => Prostaglandin-A1 [cytoplasm] + Reduced Glutathione [extracellular] + Bicarbonate [extracellular]
   Genes: Slco2a1
   MetaNetX MNXR106216

1867. Organic anion transporter 5 Utilized transport (reversible)
   Prostaglandin-A1 [cytoplasm] => Prostaglandin-A1 [extracellular]
   Genes: Slc22a29
   MetaNetX MNXR106238

1868. Organic anion transporter 5 Utilized transport
   Prostaglandin-A1 [extracellular] => Prostaglandin-A1 [cytoplasm]
   Genes: Slc22a27
   MetaNetX MNXR106238

1869. Organic anion transporter 5 Utilized transport (reversible)
   Prostaglandin-A1 [cytoplasm] => Prostaglandin-A1 [extracellular]
   Genes: Slc22a30
   MetaNetX MNXR106238

1870. Organic anion transporter 5 Utilized transport
   Prostaglandin-A1 [extracellular] => Prostaglandin-A1 [cytoplasm]
   Genes: Slc22a19
   MetaNetX MNXR106238

1871. Organic anion transporter 5 Utilized transport (reversible)
   Prostaglandin-A1 [cytoplasm] => Prostaglandin-A1 [extracellular]
   Genes: Slc22a28
   MetaNetX MNXR106238

1872. Organic anion transporter 5 Utilized transport
   Prostaglandin-A1 [extracellular] => Prostaglandin-A1 [cytoplasm]
   Genes: Slc22a26
   MetaNetX MNXR106238

1873. Organic anion transporter 5 Utilized transport
   Prostaglandin-A1 [extracellular] => Prostaglandin-A1 [cytoplasm]
   Genes: Slc22a29
   MetaNetX MNXR106238

1874. Organic anion transporter 5 Utilized transport
   Prostaglandin-A1 [extracellular] => Prostaglandin-A1 [cytoplasm]
   Genes: Slc22a30
   MetaNetX MNXR106238

1875. Organic anion transporter 5 Utilized transport
   Prostaglandin-A1 [extracellular] => Prostaglandin-A1 [cytoplasm]
   Genes: Slc22a28
   MetaNetX MNXR106238

1876. Resistance-Nodulation-Cell Division (RND) TCDB:2.A.60.1.2 (reversible)
   Prostaglandin-B1 [cytoplasm] + Reduced Glutathione [extracellular] + Bicarbonate [extracellular] => Prostaglandin-B1 [extracellular] + Reduced Glutathione [cytoplasm] + Bicarbonate [cytoplasm]
   Genes: Slco2a1
   MetaNetX MNXR106218

1877. Resistance-Nodulation-Cell Division (RND) TCDB:2.A.60.1.5
   Glutathionyl-Leuc4 [cytoplasm] + Prostaglandin-B1 [extracellular] + Bicarbonate [cytoplasm] => Glutathionyl-Leuc4 [extracellular] + Prostaglandin-B1 [cytoplasm] + Bicarbonate [extracellular]
   Genes: Slco2b1
   MetaNetX MNXR106160

1878. Organic anion transporter 5 Utilized transport (reversible)
   Prostaglandin-B1 [cytoplasm] => Prostaglandin-B1 [extracellular]
   Genes: Slc22a27
   MetaNetX MNXR106240

1879. Resistance-Nodulation-Cell Division (RND) TCDB:2.A.60.1.5
   1-(S-Glutathionyl)-2,4-Dinitrobenzene [cytoplasm] + Prostaglandin-B1 [extracellular] + Bicarbonate [cytoplasm] => 1-(S-Glutathionyl)-2,4-Dinitrobenzene [extracellular] + Prostaglandin-B1 [cytoplasm] + Bicarbonate [extracellular]
   Genes: Slco2b1
   MetaNetX MNXR106161

1880. Organic anion transporter 5 Utilized transport (reversible)
   Prostaglandin-B1 [cytoplasm] => Prostaglandin-B1 [extracellular]
   Genes: Slc22a19
   MetaNetX MNXR106240

1881. Resistance-Nodulation-Cell Division (RND) TCDB:2.A.60.1.5
   S-Glutathionyl-Ethacrynic-Acid [cytoplasm] + Prostaglandin-B1 [extracellular] + Bicarbonate [cytoplasm] => S-Glutathionyl-Ethacrynic-Acid [extracellular] + Prostaglandin-B1 [cytoplasm] + Bicarbonate [extracellular]
   Genes: Slco2b1
   MetaNetX MNXR106162

1882. Organic anion transporter 5 Utilized transport (reversible)
   Prostaglandin-B1 [cytoplasm] => Prostaglandin-B1 [extracellular]
   Genes: Slc22a26
   MetaNetX MNXR106240

1883. Resistance-Nodulation-Cell Division (RND) TCDB:2.A.60.1.2
   Prostaglandin-B1 [extracellular] + Reduced Glutathione [cytoplasm] + Bicarbonate [cytoplasm] => Prostaglandin-B1 [cytoplasm] + Reduced Glutathione [extracellular] + Bicarbonate [extracellular]
   Genes: Slco2a1
   MetaNetX MNXR106218

1884. Organic anion transporter 5 Utilized transport (reversible)
   Prostaglandin-B1 [cytoplasm] => Prostaglandin-B1 [extracellular]
   Genes: Slc22a29
   MetaNetX MNXR106240

1885. Organic anion transporter 5 Utilized transport
   Prostaglandin-B1 [extracellular] => Prostaglandin-B1 [cytoplasm]
   Genes: Slc22a27
   MetaNetX MNXR106240

1886. Organic anion transporter 5 Utilized transport (reversible)
   Prostaglandin-B1 [cytoplasm] => Prostaglandin-B1 [extracellular]
   Genes: Slc22a30
   MetaNetX MNXR106240

1887. Organic anion transporter 5 Utilized transport
   Prostaglandin-B1 [extracellular] => Prostaglandin-B1 [cytoplasm]
   Genes: Slc22a19
   MetaNetX MNXR106240

1888. Organic anion transporter 5 Utilized transport (reversible)
   Prostaglandin-B1 [cytoplasm] => Prostaglandin-B1 [extracellular]
   Genes: Slc22a28
   MetaNetX MNXR106240

1889. Organic anion transporter 5 Utilized transport
   Prostaglandin-B1 [extracellular] => Prostaglandin-B1 [cytoplasm]
   Genes: Slc22a26
   MetaNetX MNXR106240

1890. Organic anion transporter 5 Utilized transport
   Prostaglandin-B1 [extracellular] => Prostaglandin-B1 [cytoplasm]
   Genes: Slc22a29
   MetaNetX MNXR106240

1891. Organic anion transporter 5 Utilized transport
   Prostaglandin-B1 [extracellular] => Prostaglandin-B1 [cytoplasm]
   Genes: Slc22a30
   MetaNetX MNXR106240

1892. Organic anion transporter 5 Utilized transport
   Prostaglandin-B1 [extracellular] => Prostaglandin-B1 [cytoplasm]
   Genes: Slc22a28
   MetaNetX MNXR106240

1893. Resistance-Nodulation-Cell Division (RND) TCDB:2.A.60.1.2 (reversible)
   Prostaglandin-B2 [cytoplasm] + Reduced Glutathione [extracellular] + Bicarbonate [extracellular] => Prostaglandin-B2 [extracellular] + Reduced Glutathione [cytoplasm] + Bicarbonate [cytoplasm]
   Genes: Slco2a1
   MetaNetX MNXR106219

1894. Resistance-Nodulation-Cell Division (RND) TCDB:2.A.60.1.5
   Glutathionyl-Leuc4 [cytoplasm] + Prostaglandin-B2 [extracellular] + Bicarbonate [cytoplasm] => Glutathionyl-Leuc4 [extracellular] + Prostaglandin-B2 [cytoplasm] + Bicarbonate [extracellular]
   Genes: Slco2b1
   MetaNetX MNXR106163

1895. Organic anion transporter 5 Utilized transport (reversible)
   Prostaglandin-B2 [cytoplasm] => Prostaglandin-B2 [extracellular]
   Genes: Slc22a27
   MetaNetX MNXR106241

1896. Resistance-Nodulation-Cell Division (RND) TCDB:2.A.60.1.5
   1-(S-Glutathionyl)-2,4-Dinitrobenzene [cytoplasm] + Prostaglandin-B2 [extracellular] + Bicarbonate [cytoplasm] => 1-(S-Glutathionyl)-2,4-Dinitrobenzene [extracellular] + Prostaglandin-B2 [cytoplasm] + Bicarbonate [extracellular]
   Genes: Slco2b1
   MetaNetX MNXR106164

1897. Organic anion transporter 5 Utilized transport (reversible)
   Prostaglandin-B2 [cytoplasm] => Prostaglandin-B2 [extracellular]
   Genes: Slc22a19
   MetaNetX MNXR106241

1898. Resistance-Nodulation-Cell Division (RND) TCDB:2.A.60.1.5
   S-Glutathionyl-Ethacrynic-Acid [cytoplasm] + Prostaglandin-B2 [extracellular] + Bicarbonate [cytoplasm] => S-Glutathionyl-Ethacrynic-Acid [extracellular] + Prostaglandin-B2 [cytoplasm] + Bicarbonate [extracellular]
   Genes: Slco2b1
   MetaNetX MNXR106165

1899. Organic anion transporter 5 Utilized transport (reversible)
   Prostaglandin-B2 [cytoplasm] => Prostaglandin-B2 [extracellular]
   Genes: Slc22a26
   MetaNetX MNXR106241

1900. Resistance-Nodulation-Cell Division (RND) TCDB:2.A.60.1.2
   Prostaglandin-B2 [extracellular] + Reduced Glutathione [cytoplasm] + Bicarbonate [cytoplasm] => Prostaglandin-B2 [cytoplasm] + Reduced Glutathione [extracellular] + Bicarbonate [extracellular]
   Genes: Slco2a1
   MetaNetX MNXR106219

1901. Organic anion transporter 5 Utilized transport (reversible)
   Prostaglandin-B2 [cytoplasm] => Prostaglandin-B2 [extracellular]
   Genes: Slc22a29
   MetaNetX MNXR106241

1902. Organic anion transporter 5 Utilized transport
   Prostaglandin-B2 [extracellular] => Prostaglandin-B2 [cytoplasm]
   Genes: Slc22a27
   MetaNetX MNXR106241

1903. Organic anion transporter 5 Utilized transport (reversible)
   Prostaglandin-B2 [cytoplasm] => Prostaglandin-B2 [extracellular]
   Genes: Slc22a30
   MetaNetX MNXR106241

1904. Organic anion transporter 5 Utilized transport
   Prostaglandin-B2 [extracellular] => Prostaglandin-B2 [cytoplasm]
   Genes: Slc22a19
   MetaNetX MNXR106241

1905. Organic anion transporter 5 Utilized transport (reversible)
   Prostaglandin-B2 [cytoplasm] => Prostaglandin-B2 [extracellular]
   Genes: Slc22a28
   MetaNetX MNXR106241

1906. Organic anion transporter 5 Utilized transport
   Prostaglandin-B2 [extracellular] => Prostaglandin-B2 [cytoplasm]
   Genes: Slc22a26
   MetaNetX MNXR106241

1907. Organic anion transporter 5 Utilized transport
   Prostaglandin-B2 [extracellular] => Prostaglandin-B2 [cytoplasm]
   Genes: Slc22a29
   MetaNetX MNXR106241

1908. Organic anion transporter 5 Utilized transport
   Prostaglandin-B2 [extracellular] => Prostaglandin-B2 [cytoplasm]
   Genes: Slc22a30
   MetaNetX MNXR106241

1909. Organic anion transporter 5 Utilized transport
   Prostaglandin-B2 [extracellular] => Prostaglandin-B2 [cytoplasm]
   Genes: Slc22a28
   MetaNetX MNXR106241

1910. Resistance-Nodulation-Cell Division (RND) TCDB:2.A.60.1.2 (reversible)
   Prostaglandin-C1 [cytoplasm] + Reduced Glutathione [extracellular] + Bicarbonate [extracellular] => Prostaglandin-C1 [extracellular] + Reduced Glutathione [cytoplasm] + Bicarbonate [cytoplasm]
   Genes: Slco2a1
   MetaNetX MNXR106220

1911. Resistance-Nodulation-Cell Division (RND) TCDB:2.A.60.1.5
   Glutathionyl-Leuc4 [cytoplasm] + Prostaglandin-C1 [extracellular] + Bicarbonate [cytoplasm] => Glutathionyl-Leuc4 [extracellular] + Prostaglandin-C1 [cytoplasm] + Bicarbonate [extracellular]
   Genes: Slco2b1
   MetaNetX MNXR106166

1912. Organic anion transporter 5 Utilized transport (reversible)
   Prostaglandin-C1 [cytoplasm] => Prostaglandin-C1 [extracellular]
   Genes: Slc22a27
   MetaNetX MNXR106242

1913. Resistance-Nodulation-Cell Division (RND) TCDB:2.A.60.1.5
   1-(S-Glutathionyl)-2,4-Dinitrobenzene [cytoplasm] + Prostaglandin-C1 [extracellular] + Bicarbonate [cytoplasm] => 1-(S-Glutathionyl)-2,4-Dinitrobenzene [extracellular] + Prostaglandin-C1 [cytoplasm] + Bicarbonate [extracellular]
   Genes: Slco2b1
   MetaNetX MNXR106167

1914. Organic anion transporter 5 Utilized transport (reversible)
   Prostaglandin-C1 [cytoplasm] => Prostaglandin-C1 [extracellular]
   Genes: Slc22a19
   MetaNetX MNXR106242

1915. Resistance-Nodulation-Cell Division (RND) TCDB:2.A.60.1.5
   S-Glutathionyl-Ethacrynic-Acid [cytoplasm] + Prostaglandin-C1 [extracellular] + Bicarbonate [cytoplasm] => S-Glutathionyl-Ethacrynic-Acid [extracellular] + Prostaglandin-C1 [cytoplasm] + Bicarbonate [extracellular]
   Genes: Slco2b1
   MetaNetX MNXR106168

1916. Organic anion transporter 5 Utilized transport (reversible)
   Prostaglandin-C1 [cytoplasm] => Prostaglandin-C1 [extracellular]
   Genes: Slc22a26
   MetaNetX MNXR106242

1917. Resistance-Nodulation-Cell Division (RND) TCDB:2.A.60.1.2
   Prostaglandin-C1 [extracellular] + Reduced Glutathione [cytoplasm] + Bicarbonate [cytoplasm] => Prostaglandin-C1 [cytoplasm] + Reduced Glutathione [extracellular] + Bicarbonate [extracellular]
   Genes: Slco2a1
   MetaNetX MNXR106220

1918. Organic anion transporter 5 Utilized transport (reversible)
   Prostaglandin-C1 [cytoplasm] => Prostaglandin-C1 [extracellular]
   Genes: Slc22a29
   MetaNetX MNXR106242

1919. Organic anion transporter 5 Utilized transport
   Prostaglandin-C1 [extracellular] => Prostaglandin-C1 [cytoplasm]
   Genes: Slc22a27
   MetaNetX MNXR106242

1920. Organic anion transporter 5 Utilized transport (reversible)
   Prostaglandin-C1 [cytoplasm] => Prostaglandin-C1 [extracellular]
   Genes: Slc22a30
   MetaNetX MNXR106242

1921. Organic anion transporter 5 Utilized transport
   Prostaglandin-C1 [extracellular] => Prostaglandin-C1 [cytoplasm]
   Genes: Slc22a19
   MetaNetX MNXR106242

1922. Organic anion transporter 5 Utilized transport (reversible)
   Prostaglandin-C1 [cytoplasm] => Prostaglandin-C1 [extracellular]
   Genes: Slc22a28
   MetaNetX MNXR106242

1923. Organic anion transporter 5 Utilized transport
   Prostaglandin-C1 [extracellular] => Prostaglandin-C1 [cytoplasm]
   Genes: Slc22a26
   MetaNetX MNXR106242

1924. Organic anion transporter 5 Utilized transport
   Prostaglandin-C1 [extracellular] => Prostaglandin-C1 [cytoplasm]
   Genes: Slc22a29
   MetaNetX MNXR106242

1925. Organic anion transporter 5 Utilized transport
   Prostaglandin-C1 [extracellular] => Prostaglandin-C1 [cytoplasm]
   Genes: Slc22a30
   MetaNetX MNXR106242

1926. Organic anion transporter 5 Utilized transport
   Prostaglandin-C1 [extracellular] => Prostaglandin-C1 [cytoplasm]
   Genes: Slc22a28
   MetaNetX MNXR106242

1927. Resistance-Nodulation-Cell Division (RND) TCDB:2.A.60.1.2 (reversible)
   Prostaglandin-C2 [cytoplasm] + Reduced Glutathione [extracellular] + Bicarbonate [extracellular] => Prostaglandin-C2 [extracellular] + Reduced Glutathione [cytoplasm] + Bicarbonate [cytoplasm]
   Genes: Slco2a1
   MetaNetX MNXR106221

1928. Resistance-Nodulation-Cell Division (RND) TCDB:2.A.60.1.5
   Glutathionyl-Leuc4 [cytoplasm] + Prostaglandin-C2 [extracellular] + Bicarbonate [cytoplasm] => Glutathionyl-Leuc4 [extracellular] + Prostaglandin-C2 [cytoplasm] + Bicarbonate [extracellular]
   Genes: Slco2b1
   MetaNetX MNXR106169

1929. Organic anion transporter 5 Utilized transport (reversible)
   Prostaglandin-C2 [cytoplasm] => Prostaglandin-C2 [extracellular]
   Genes: Slc22a27
   MetaNetX MNXR106243

1930. Resistance-Nodulation-Cell Division (RND) TCDB:2.A.60.1.5
   1-(S-Glutathionyl)-2,4-Dinitrobenzene [cytoplasm] + Prostaglandin-C2 [extracellular] + Bicarbonate [cytoplasm] => 1-(S-Glutathionyl)-2,4-Dinitrobenzene [extracellular] + Prostaglandin-C2 [cytoplasm] + Bicarbonate [extracellular]
   Genes: Slco2b1
   MetaNetX MNXR106170

1931. Organic anion transporter 5 Utilized transport (reversible)
   Prostaglandin-C2 [cytoplasm] => Prostaglandin-C2 [extracellular]
   Genes: Slc22a19
   MetaNetX MNXR106243

1932. Resistance-Nodulation-Cell Division (RND) TCDB:2.A.60.1.5
   S-Glutathionyl-Ethacrynic-Acid [cytoplasm] + Prostaglandin-C2 [extracellular] + Bicarbonate [cytoplasm] => S-Glutathionyl-Ethacrynic-Acid [extracellular] + Prostaglandin-C2 [cytoplasm] + Bicarbonate [extracellular]
   Genes: Slco2b1
   MetaNetX MNXR106171

1933. Organic anion transporter 5 Utilized transport (reversible)
   Prostaglandin-C2 [cytoplasm] => Prostaglandin-C2 [extracellular]
   Genes: Slc22a26
   MetaNetX MNXR106243

1934. Resistance-Nodulation-Cell Division (RND) TCDB:2.A.60.1.2
   Prostaglandin-C2 [extracellular] + Reduced Glutathione [cytoplasm] + Bicarbonate [cytoplasm] => Prostaglandin-C2 [cytoplasm] + Reduced Glutathione [extracellular] + Bicarbonate [extracellular]
   Genes: Slco2a1
   MetaNetX MNXR106221

Subsystem: Transport, extracellular